No description (dengxiao01/model_contorl): Purine and Pyrimidine Biosynthesis
Organism: Haemophilus influenzae Rd KW20
15 reactions and 13 genes.
The model file names no subsystems; reactions are grouped by the subsystem or pathway that their identifiers have in BiGG, VMH, KEGG or MetaCyc, so a group may be only a fragment of its pathway.

- orotidine 5'-phosphate + H(+) ⇌ UMP + CO2 in the generic compartment 1. mnxr188594 (EC 4.1.1.23), encoded by pyrF;HI_1224. Rhea 11596, 11597; KEGG R00965; MetaNetX MNXR188594.
- orotidine 5'-phosphate + diphosphate ⇌ 5-phospho-alpha-D-ribose 1-diphosphate + orotate in the generic compartment 1. mnxr188600 (EC 2.4.2.10), encoded by pyrE;HI_0272. Rhea 10380, 10381; KEGG R01870; MetaNetX MNXR188600.
- 5-phospho-alpha-D-ribose 1-diphosphate + L-glutamine + H2O ⇌ 5-phospho-beta-D-ribosylamine + diphosphate + L-glutamate in the generic compartment 1. mnxr188137 (EC 2.4.2.14), encoded by purF;HI_1207. Rhea 14905, 14906; KEGG R01072; MetaNetX MNXR188137.
- N(2)-formyl-N(1)-(5-phospho-beta-D-ribosyl)glycinamide + L-glutamine + ATP + H2O ⇌ 2-formamido-N(1)-(5-O-phospho-beta-D-ribosyl)acetamidine + H(+) + ADP + L-glutamate + phosphate in the generic compartment 1. mnxr165854 (EC 6.3.5.3), encoded by purL;HI_0752. Rhea 17129, 17130; KEGG R04463; MetaNetX MNXR165854.
- 2-formamido-N(1)-(5-O-phospho-beta-D-ribosyl)acetamidine + ATP ⇌ 5-amino-1-(5-phospho-beta-D-ribosyl)imidazole + H(+) + ADP + phosphate in the generic compartment 1. mnxr108734 (EC 6.3.3.1), encoded by purM;HI_1429. Rhea 23032, 23033; KEGG R04208; MetaNetX MNXR108734.
- 5-amino-1-(5-phospho-beta-D-ribosyl)imidazole + ATP + hydrogencarbonate ⇌ 2 H(+) + ADP + 5-carboxyamino-1-(5-phospho-D-ribosyl)imidazole + phosphate in the generic compartment 1. mnxr111053 (EC 6.3.4.18), encoded by purK;HI_1616. Rhea 19317, 19318; KEGG R07404; MetaNetX MNXR111053.
- H(+) + 5-carboxyamino-1-(5-phospho-D-ribosyl)imidazole ⇌ 5-amino-1-(5-phospho-D-ribosyl)imidazole-4-carboxylate in the generic compartment 1. mnxr95645 (EC 5.4.99.18), encoded by purE;HI_1615. Rhea 13193, 13194; KEGG R07405; MetaNetX MNXR95645.
- GMP + diphosphate + 2 H(+) + AMP + L-glutamate ⇌ XMP + L-glutamine + ATP + H2O in the generic compartment 1. mnxr188149 (EC 6.3.5.2), encoded by guaA;HI_0222. Rhea 11680, 11681; KEGG R01231; MetaNetX MNXR188149.
- NADH + XMP + H(+) ⇌ IMP + NAD(+) + H2O in the generic compartment 1. mnxr188253 (EC 1.1.1.205), encoded by guaB;HI_0221. Rhea 11708, 11709; KEGG R01130; MetaNetX MNXR188253.
- IMP + H2O ⇌ 5-formamido-1-(5-phospho-D-ribosyl)imidazole-4-carboxamide in the generic compartment 1. mnxr188247 (EC 2.1.2.3, 3.5.4.10), encoded by purH;HI_0887. Rhea 18445, 18446; KEGG R01127; MetaNetX MNXR188247.
- (6S)-10-formyltetrahydrofolate + 5-amino-1-(5-phospho-beta-D-ribosyl)imidazole-4-carboxamide ⇌ (6S)-5,6,7,8-tetrahydrofolate + 5-formamido-1-(5-phospho-D-ribosyl)imidazole-4-carboxamide in the generic compartment 1. mnxr190625 (EC 2.1.2.3), encoded by purH;HI_0887. Rhea 22192, 22193; KEGG R04560; MetaNetX MNXR190625.
- IMP + GTP + L-aspartate + 2 H(+) ⇌ GDP + N6-(1,2-Dicarboxyethyl)-AMP + phosphate in the generic compartment 1. mnxr192666 (EC 6.3.4.4), encoded by purA;HI_1633. Rhea 15753, 15754; KEGG R01135; MetaNetX MNXR192666.
- N6-(1,2-Dicarboxyethyl)-AMP ⇌ 4 H(+) + AMP + fumarate in the generic compartment 1. mnxr190613 (EC 4.3.2.2), encoded by purB;HI_0639. Rhea 16853, 16854; KEGG R01083; MetaNetX MNXR190613.
- 5-amino-1-(5-phospho-beta-D-ribosyl)imidazole-4-carboxamide + fumarate ⇌ (2S)-2-[5-amino-1-(5-phospho-beta-D-ribosyl)imidazole-4-carboxamido]succinate in the generic compartment 1. mnxr189171 (EC 4.3.2.2), encoded by purB;HI_0639. Rhea 23920, 23921; KEGG R04559; MetaNetX MNXR189171.
- UTP + L-glutamine + ATP + H2O ⇌ CTP + 2 H(+) + ADP + L-glutamate + phosphate in the generic compartment 1. mnxr190850 (EC 6.3.4.2), encoded by pyrG;HI_1077. Rhea 26426, 26427; KEGG R00573; MetaNetX MNXR190850.

Genes: purM;HI_1429, purK;HI_1616, purL;HI_0752, purF;HI_1207, guaA;HI_0222, purH;HI_0887, guaB;HI_0221, pyrF;HI_1224, pyrE;HI_0272, purB;HI_0639, pyrG;HI_1077, purA;HI_1633, purE;HI_1615